One subsystem of AGORA2 Streptococcus sanguinis SK678, a genome-scale metabolic model of Streptococcus sanguinis SK678, version 2.01: 14 reactions and 19 genes.

1. 5-Hydroxy-L-Tryptophan Decarboxy-Lyase, EC 4.1.1.28
   5-hydroxy-L-tryptophan + proton -> Carbon dioxide + Serotonin  (cytosol)
   Genes: WP_002903125.1 or HMPREF9392_RS03180
   MetaNetX MNXR95078

2. 5-Hydroxykynurenamine Decarboxy-Lyase, EC 4.1.1.28
   5-hydroxykynurenine + proton -> 5-Hydroxykynurenamine + Carbon dioxide  (cytosol)
   Genes: HMPREF9392_RS03180 or WP_002903125.1
   MetaNetX MNXR279

3. Acetyl Coenzyme A C-Acetyltransferase, EC 2.3.1.9
   2 Acetyl-CoA <-> Acetoacetyl-CoA + Coenzyme A  (cytosol)
   Rhea 21039; KEGG R00238; MetaNetX MNXR95194

4. anthranilate synthase, EC 4.1.3.27
   chorismate + L-glutamine -> anthranilate + L-glutamate + proton + Pyruvate  (cytosol)
   Genes: 888819.3.745_1.peg or 888819.3.746_2.peg
   MetaNetX MNXR32743

5. anthranilate phosphoribosyltransferase, EC 2.4.2.18
   anthranilate + 5-Phospho-alpha-D-ribose 1-diphosphate -> Diphosphate + N-(5-Phospho-D-ribosyl)anthranilate  (cytosol)
   Genes: 888819.3.747_5.peg
   MetaNetX MNXR68365

6. phosphoribosylanthranilate isomerase, EC 5.3.1.24
   N-(5-Phospho-D-ribosyl)anthranilate <-> 1-(2-Carboxyphenylamino)-1-deoxy-D-ribulose 5-phosphate  (cytosol)
   Genes: 888819.3.1261_8.peg or 888819.3.749_6.peg
   MetaNetX MNXR4422

7. indole-3-glycerol-phosphate synthase, EC 4.1.1.48
   1-(2-Carboxyphenylamino)-1-deoxy-D-ribulose 5-phosphate + proton -> C-(3-Indolyl)-glycerol 3-phosphate + Carbon dioxide + Water  (cytosol)
   Genes: 888819.3.748_9.peg
   MetaNetX MNXR3091

8. tryptophan synthase (indoleglycerol phosphate), EC 4.2.1.20
   C-(3-Indolyl)-glycerol 3-phosphate + L-serine -> Glyceraldehyde 3-phosphate + Water + L-tryptophan  (cytosol)
   Genes: 888819.3.744_11.peg or 888819.3.750_11.peg or 888819.3.751_10.peg
   MetaNetX MNXR7565

9. (1S,2R)-1-C-(indol-3-yl)glycerol 3-phosphate, EC 4.2.1.20
   C-(3-Indolyl)-glycerol 3-phosphate <-> Glyceraldehyde 3-phosphate + Indole  (cytosol)
   Genes: ((HMPREF9392_RS07220 or HMPREF9392_RS07190) and HMPREF9392_RS07185) or HMPREF9392_RS07835
   MetaNetX MNXR9546

10. tryptophan synthase (indole), EC 4.2.1.122, 4.2.1.20
   Indole + L-serine -> Water + L-tryptophan  (cytosol)
   Genes: (HMPREF9392_RS07185 and (HMPREF9392_RS07190 or HMPREF9392_RS07220)) or HMPREF9392_RS07835

11. L-Tryptophan Decarboxy-Lyase, EC 4.1.1.28
   proton + L-tryptophan -> Carbon dioxide + Tryptamine  (cytosol)
   Genes: HMPREF9392_RS03180 or WP_002903125.1
   Rhea 30342; KEGG R00685; MetaNetX MNXR101250

12. anthranilate synthase 2, EC 4.1.3.27
   chorismate + Ammonium -> anthranilate + Water + proton + Pyruvate  (cytosol)
   Genes: HMPREF9392_RS07215 and HMPREF9392_RS07210
   MetaNetX MNXR81688

13. 5-(2-Formylethyl)-4,6-dihydroxypicolinate: NADP+ Oxidoreductase
   5-(beta-Formylethyl)-4,6-dihydroxypicolinate + Water + Nicotinamide adenine dinucleotide phosphate <-> 5-(beta-Carboxyethyl)-4,6-dihydroxypicolinate + 2 proton + Nicotinamide adenine dinucleotide phosphate - reduced  (cytosol)
   Genes: DQM63_RS05785 or HMPREF9392_RS04650

14. 5-(2-Formylethyl)-4,6-dihydroxypicolinate: NAD+ Oxidoreductase
   5-(beta-Formylethyl)-4,6-dihydroxypicolinate + Water + Nicotinamide adenine dinucleotide <-> 5-(beta-Carboxyethyl)-4,6-dihydroxypicolinate + 2 proton + Nicotinamide adenine dinucleotide - reduced  (cytosol)
   Genes: DQM63_RS05785 or HMPREF9392_RS04650

Subsystem: Tryptophan metabolism